ricinoleate biosynthesis in an organism or community that the file does not name
Subsystem of Andres (Talon-Jost/SynCom), a genome-scale metabolic model of an organism or community that the file does not name. It holds 4 reactions.

1. CDP-choline:1,2-diacyl-sn-glycerol cholinephosphotransferase (rxn05971_c0), EC 2.7.8.2, 2.7.8.16
   1,2-Diacyl-sn-glycerol + CDPcholine => H+ + CMP + Lecithin  (cytosol)

2. CDP-choline:1-alkyl-2-acetylglycerol cholinephosphotransferase (rxn06652_c0), EC 2.7.8.2, 2.7.8.16
   CDPcholine + 1-Alkyl-2-acetyl-sn-glycerol <=> H+ + CMP + 2-Acetyl-1-alkyl-sn-glycero-3-phosphocholine  (cytosol)

3. CMP-N-trimethyl-2-aminoethylphosphonate:1,2-diacylglycerol cholinephosphotransferase (rxn06812_c0), EC 2.7.8.2, 2.7.8.16
   1,2-Diacyl-sn-glycerol + CMP-2-trimethylaminoethylphosphonate <=> H+ + CMP + Diacylglyceryl-2-trimethylaminoethylphosphonate  (cytosol)

4. rxn07266 (rxn07266_c0), EC 2.7.8.2, 2.7.8.16
   CDPcholine + 1-Alkyl-2-acylglycerol <=> H+ + CMP + 1-Radyl-2-acyl-sn-glycero-3-phosphocholine  (cytosol)